# Biosynthesis of secondary metabolites - Xanthomonas oryzae pv. oryzicola CFBP7342 (part 2 of 3)
KEGG pathway xoz01110
Organism: Xanthomonas oryzae pv. oryzicola CFBP7342 (Prokaryotes > Bacteria > other Gammaproteobacteria > Xanthomonas)
Projected from a reference pathway through KEGG orthologs, so not all of it need apply to this organism.
Only part of this genome's gene assignments is listed here.

Ubiquinone biosynthesis, prokaryotes, chorismate (+ polyprenyl-PP) => ubiquinol (module M00117, partly present):
(4) 2-Polyprenylphenol <=> 2-Polyprenyl-6-hydroxyphenol. Reaction R08768.
(5) 2-Polyprenyl-6-hydroxyphenol <=> 2-Polyprenyl-6-methoxyphenol. 2-Polyprenyl-6-hydroxyphenol + S-Adenosyl-L-methionine <=> 2-Polyprenyl-6-methoxyphenol + S-Adenosyl-L-homocysteine (R08769, EC 2.1.1.222). Catalysed by 2-polyprenyl-6-hydroxyphenyl methylase / 3-demethylubiquinone-9 3-methyltransferase: BE73_10090.
(6) 2-Polyprenyl-6-methoxyphenol <=> 2-Methoxy-6-all-trans-polyprenyl-1,4-benzoquinol. Reaction R12658.
(7) 2-Methoxy-6-all-trans-polyprenyl-1,4-benzoquinol <=> 5-Methoxy-2-methyl-3-(all-trans-polyprenyl)benzene-1,4-diol. S-Adenosyl-L-methionine + 2-Methoxy-6-all-trans-polyprenyl-1,4-benzoquinol <=> S-Adenosyl-L-homocysteine + 5-Methoxy-2-methyl-3-(all-trans-polyprenyl)benzene-1,4-diol (R09737, EC 2.1.1.201). Catalysed by demethylmenaquinone methyltransferase / 2-methoxy-6-polyprenyl-1,4-benzoquinol methylase: BE73_20940.
(8) 5-Methoxy-2-methyl-3-(all-trans-polyprenyl)benzene-1,4-diol <=> 3-Demethylubiquinol. 5-Methoxy-2-methyl-3-(all-trans-polyprenyl)benzene-1,4-diol + Reduced acceptor + Oxygen <=> 3-Demethylubiquinol + Acceptor + H2O (R12067, EC 1.14.99.60). Catalysed by 3-demethoxyubiquinol 3-hydroxylase: BE73_19780; 3-demethoxyubiquinol 3-hydroxylase: BE73_02890.
(9) 3-Demethylubiquinol <=> Ubiquinol. S-Adenosyl-L-methionine + 3-Demethylubiquinol <=> S-Adenosyl-L-homocysteine + Ubiquinol (R12657, EC 2.1.1.64). Catalysed by 2-polyprenyl-6-hydroxyphenyl methylase / 3-demethylubiquinone-9 3-methyltransferase: BE73_10090.

Trehalose biosynthesis, D-glucose-1P => trehalose (module M00565, partly present):
(1) D-Glucose 1-phosphate <=> ADP-glucose. Reaction R00948.
(2) ADP-glucose <=> Amylose. ADP-glucose + Amylose <=> ADP + Amylose (R02421, EC 2.4.1.21). Catalysed by starch synthase: BE73_01380.
(3) Amylose <=> Starch (R02110, EC 2.4.1.18). Catalysed by 1,4-alpha-glucan branching enzyme: BE73_01385, BE73_23000.
(4) Starch <=> Maltodextrin. Starch + n H2O <=> (n+1) Maltodextrin (R11261, EC 3.2.1.68). Catalysed by isoamylase: BE73_01410, BE73_04925.
(5) Maltodextrin <=> 1-alpha-D-[(1->4)-alpha-D-Glucosyl](n-1)-alpha-D-glucopyranoside (R01824, EC 5.4.99.15). Catalysed by (1->4)-alpha-D-glucan 1-alpha-D-glucosylmutase: BE73_01400.
(6) 1-alpha-D-[(1->4)-alpha-D-Glucosyl](n-1)-alpha-D-glucopyranoside <=> alpha,alpha-Trehalose. 1-alpha-D-[(1->4)-alpha-D-Glucosyl](n-1)-alpha-D-glucopyranoside + H2O <=> alpha,alpha-Trehalose + Maltodextrin (R11256, EC 3.2.1.141). Catalysed by maltooligosyltrehalose trehalohydrolase: BE73_01390.

Glyoxylate cycle (module M00012, partly present):
(1) Acetyl-CoA + Oxaloacetate <=> Citrate. Citrate + CoA <=> Acetyl-CoA + H2O + Oxaloacetate (R00351, EC 2.3.3.1, 2.3.3.5). Catalysed by citrate synthase: gltA (BE73_18305); 2-methylcitrate synthase: BE73_18495.
(2) Citrate <=> cis-Aconitate. Citrate <=> cis-Aconitate + H2O (R01325, EC 4.2.1.3). Catalysed by aconitate hydratase 2 / 2-methylisocitrate dehydratase: BE73_10810; aconitate hydratase A / 2-methylisocitrate dehydratase: acnA (BE73_10795).
(3) cis-Aconitate <=> Isocitrate. Isocitrate <=> cis-Aconitate + H2O (R01900, EC 4.2.1.3). Catalysed by aconitate hydratase 2 / 2-methylisocitrate dehydratase: BE73_10810; aconitate hydratase A / 2-methylisocitrate dehydratase: acnA.
(4) Isocitrate <=> Glyoxylate. Reaction R00479.
(5) Acetyl-CoA + Glyoxylate => (S)-Malate. Reaction R00472 or R00473 then R10612.
(6) (S)-Malate <=> Oxaloacetate. (S)-Malate + NAD+ <=> Oxaloacetate + NADH + H+ (R00342, EC 1.1.1.37). Catalysed by malate dehydrogenase: BE73_19095.

Ornithine-ammonia cycle (module M00978, partly present):
(1) Ammonia <=> L-Glutamine. ATP + L-Glutamate + Ammonia <=> ADP + Orthophosphate + L-Glutamine (R00253, EC 6.3.1.2). Catalysed by glutamine synthetase: BE73_09435, BE73_09445, glnA (BE73_23220).
(2) L-Glutamine <=> Carbamoyl phosphate. 2 ATP + L-Glutamine + HCO3- + H2O <=> 2 ADP + Orthophosphate + L-Glutamate + Carbamoyl phosphate (R00575, EC 6.3.5.5). Catalysed by carbamoyl-phosphate synthase large subunit: carB (BE73_10730); carbamoyl-phosphate synthase small subunit: BE73_10720.
(3) Carbamoyl phosphate <=> L-Citrulline. Reaction R01398.
(4) L-Citrulline <=> N-(L-Arginino)succinate. ATP + L-Citrulline + L-Aspartate <=> AMP + Diphosphate + N-(L-Arginino)succinate (R01954, EC 6.3.4.5). Catalysed by argininosuccinate synthase: BE73_13315.
(5) N-(L-Arginino)succinate <=> L-Arginine. N-(L-Arginino)succinate <=> Fumarate + L-Arginine (R01086, EC 4.3.2.1). Catalysed by argininosuccinate lyase: BE73_13285.
(6) L-Arginine <=> CO2 + Ammonia. Reaction R13308.

Further reactions:
3-Oxo-OPC8-CoA <=> OPC6-CoA. OPC6-CoA + Acetyl-CoA <=> CoA + 3-Oxo-OPC8-CoA (R07891, EC 2.3.1.16). Catalysed by acetyl-CoA acyltransferase: BE73_11615.
3-Oxo-OPC6-CoA <=> OPC4-CoA. OPC4-CoA + Acetyl-CoA <=> CoA + 3-Oxo-OPC6-CoA (R07895, EC 2.3.1.16). Catalysed by acetyl-CoA acyltransferase: BE73_11615.
3-Oxo-OPC4-CoA <=> (+)-7-Isojasmonic acid CoA. (+)-7-Isojasmonic acid CoA + Acetyl-CoA <=> CoA + 3-Oxo-OPC4-CoA (R07899, EC 2.3.1.16). Catalysed by acetyl-CoA acyltransferase: BE73_11615.
Acetyl-CoA <=> Acetoacetyl-CoA. 2 Acetyl-CoA <=> CoA + Acetoacetyl-CoA (R00238, EC 2.3.1.16, 2.3.1.9). Catalysed by acetyl-CoA C-acetyltransferase: BE73_07005, BE73_22880; acetyl-CoA acyltransferase: BE73_11615.
1,4-Dihydroxy-2-naphthoyl-CoA <=> 1,4-Dihydroxy-2-naphthoate. 1,4-Dihydroxy-2-naphthoyl-CoA + H2O <=> 1,4-Dihydroxy-2-naphthoate + CoA (R07262, EC 3.1.2.28). Catalysed by 1,4-dihydroxy-2-naphthoyl-CoA hydrolase: BE73_23175.
2-Phosphoglycolate <=> Glycolate. 2-Phosphoglycolate + H2O <=> Glycolate + Orthophosphate (R01334, EC 3.1.3.18). Catalysed by phosphoglycolate phosphatase: BE73_04275, BE73_18060.
Hydrogen peroxide <=> Oxygen. 2 Hydrogen peroxide <=> Oxygen + 2 H2O (R00009, EC 1.11.1.6). Catalysed by catalase: BE73_01800, BE73_02035, BE73_17070.
Glyoxylate + L-Glutamate <=> 2-Oxoglutarate + Glycine. Glycine + 2-Oxoglutarate <=> Glyoxylate + L-Glutamate (R00372, EC 2.6.1.-). Catalysed by 2-aminoadipate transaminase: BE73_10705.
Glycine <=> L-Serine. 5,10-Methylenetetrahydrofolate + Glycine + H2O <=> Tetrahydrofolate + L-Serine (R00945, EC 2.1.2.1). Catalysed by glycine hydroxymethyltransferase: glyA (BE73_20360).
Hydroxypyruvate <=> D-Glycerate. D-Glycerate + NAD+ <=> Hydroxypyruvate + NADH + H+ (R01388, EC 1.1.1.81). Catalysed by glyoxylate/hydroxypyruvate/2-ketogluconate reductase: BE73_14660.
Hydroxypyruvate <=> D-Glycerate. D-Glycerate + NADP+ <=> Hydroxypyruvate + NADPH + H+ (R01392, EC 1.1.1.79, 1.1.1.81). Catalysed by glyoxylate/hydroxypyruvate/2-ketogluconate reductase: BE73_14660.
Glycine <=> Ammonia. Glycine + Tetrahydrofolate + NAD+ <=> 5,10-Methylenetetrahydrofolate + Ammonia + CO2 + NADH + H+ (R01221, EC 1.4.1.27). Catalysed by glycine cleavage system P protein (glycine dehydrogenase): BE73_17030; dihydrolipoyl dehydrogenase: BE73_04120, BE73_08210; glycine cleavage system T protein (aminomethyltransferase): gcvT (BE73_06585).
Demethylmenaquinol <=> Menaquinol. Demethylmenaquinol + S-Adenosyl-L-methionine <=> Menaquinol + S-Adenosyl-L-homocysteine (R09736, EC 2.1.1.163). Catalysed by demethylmenaquinone methyltransferase / 2-methoxy-6-polyprenyl-1,4-benzoquinol methylase: BE73_20940.
D-Fructose 6-phosphate <=> D-Mannose 6-phosphate. D-Mannose 6-phosphate <=> D-Fructose 6-phosphate (R00772, EC 5.3.1.8). Catalysed by mannose-1-phosphate guanylyltransferase / mannose-6-phosphate isomerase: cpsB (BE73_04460).
D-Mannose 6-phosphate <=> D-Mannose 1-phosphate (R01818, EC 5.4.2.8). Catalysed by phosphomannomutase / phosphoglucomutase: BE73_03040, BE73_04465.
D-Mannose 1-phosphate <=> GDP-mannose. GTP + D-Mannose 1-phosphate <=> Diphosphate + GDP-mannose (R00885, EC 2.7.7.13). Catalysed by mannose-1-phosphate guanylyltransferase / mannose-6-phosphate isomerase: cpsB.
Indoleglycerol phosphate <=> Indole. Indoleglycerol phosphate <=> Indole + D-Glyceraldehyde 3-phosphate (R02340, EC 4.2.1.20). Catalysed by tryptophan synthase alpha chain: BE73_14615; tryptophan synthase beta chain: BE73_14625.
L-Methionine <=> S-Adenosyl-L-methionine. Orthophosphate + Diphosphate + S-Adenosyl-L-methionine <=> ATP + L-Methionine + H2O (R00177, EC 2.5.1.6). Catalysed by S-adenosylmethionine synthetase: BE73_19990.
O-Phospho-L-serine <=> N-[(2S)-2-Amino-2-carboxyethyl]-L-glutamate. O-Phospho-L-serine + L-Glutamate <=> N-[(2S)-2-Amino-2-carboxyethyl]-L-glutamate + Orthophosphate (R11705, EC 2.5.1.140). Catalysed by N-(2-amino-2-carboxyethyl)-L-glutamate synthase: BE73_09790.
L-Tryptophan <=> 7-Chloro-L-tryptophan. L-Tryptophan + FADH2 + Cl- + Oxygen + H+ <=> 7-Chloro-L-tryptophan + FAD + 2 H2O (R09570, EC 1.14.19.9). Catalysed by tryptophan 7-halogenase: BE73_00300, BE73_16315.
2-Hydroxy-5-methyl-1-naphthoate <=> 2,7-Dihydroxy-5-methyl-1-naphthoate. 2-Hydroxy-5-methyl-1-naphthoate + 2 Reduced ferredoxin + 2 H+ + Oxygen <=> 2,7-Dihydroxy-5-methyl-1-naphthoate + 2 Oxidized ferredoxin + H2O (R10796, EC 1.14.15.31). Catalysed by 2-hydroxy-5-methyl-1-naphthoate 7-hydroxylase: BE73_23900.
Prephenate <=> L-Arogenate. Oxaloacetate + L-Arogenate <=> L-Aspartate + Prephenate (R01731, EC 2.6.1.57). Catalysed by aromatic-amino-acid transaminase: BE73_23605.
L-Arogenate <=> L-Phenylalanine. L-Arogenate <=> L-Phenylalanine + H2O + CO2 (R00691, EC 4.2.1.51). Catalysed by chorismate mutase / prephenate dehydratase: BE73_13935.
O-Acetyl-L-serine + Hydrogen sulfide <=> L-Cysteine. O-Acetyl-L-serine + Hydrogen sulfide <=> L-Cysteine + Acetate (R00897, EC 2.5.1.47). Catalysed by cysteine synthase: BE73_18025.
L-Glutamate + L-Cysteine => gamma-L-Glutamyl-L-cysteine. ATP + L-Glutamate + L-Cysteine <=> ADP + Orthophosphate + gamma-L-Glutamyl-L-cysteine (R00894, EC 6.3.2.2). Catalysed by glutamate---cysteine ligase: BE73_20455, BE73_20465.
L-Histidine => Hercynine. L-Histidine + 3 S-Adenosyl-L-methionine + H+ <=> Hercynine + 3 S-Adenosyl-L-homocysteine (R01169, EC 2.1.1.44). Catalysed by L-histidine Nalpha-methyltransferase: BE73_23120.
trans,trans-Farnesyl diphosphate <=> di-trans,poly-cis-Undecaprenyl diphosphate. trans,trans-Farnesyl diphosphate + 8 Isopentenyl diphosphate <=> di-trans,poly-cis-Undecaprenyl diphosphate + 8 Diphosphate (R06447, EC 2.5.1.31). Catalysed by undecaprenyl diphosphate synthase: BE73_07380.
trans,trans-Farnesyl diphosphate <=> all-trans-Octaprenyl diphosphate. trans,trans-Farnesyl diphosphate + 5 Isopentenyl diphosphate <=> all-trans-Octaprenyl diphosphate + 5 Diphosphate (R09248, EC 2.5.1.90). Catalysed by octaprenyl-diphosphate synthase: BE73_15855.
Acyl-carrier protein + Malonyl-CoA <=> Malonyl-[acyl-carrier protein]. Malonyl-CoA + Acyl-carrier protein <=> CoA + Malonyl-[acyl-carrier protein] (R01626, EC 2.3.1.39). Catalysed by [acyl-carrier-protein] S-malonyltransferase: BE73_18580.
Acetyl-CoA <=> Malonyl-CoA. ATP + Acetyl-CoA + HCO3- <=> ADP + Orthophosphate + Malonyl-CoA (R00742, EC 6.4.1.2). Catalysed by acetyl-CoA carboxylase, biotin carboxylase subunit: BE73_02655; acetyl-CoA carboxylase carboxyl transferase subunit alpha: BE73_07320; acetyl-CoA carboxylase carboxyl transferase subunit beta: BE73_14610.
Acetaldehyde <=> Acetate. Acetaldehyde + NAD+ + H2O <=> Acetate + NADH + H+ (R00710, EC 1.2.1.3). Catalysed by aldehyde dehydrogenase (NAD+): BE73_19725.
Acetate <=> Acetyl-CoA. ATP + Acetate + CoA <=> AMP + Diphosphate + Acetyl-CoA (R00235, EC 6.2.1.1). Catalysed by acetyl-CoA synthetase: BE73_22570.
Propanoyl-CoA + Acetyl-CoA <=> 2-Methylacetoacetyl-CoA. Propanoyl-CoA + Acetyl-CoA <=> CoA + 2-Methylacetoacetyl-CoA (R00927, EC 2.3.1.16). Catalysed by acetyl-CoA acyltransferase: BE73_11615.
cis-beta-D-Glucosyl-2-hydroxycinnamate <=> cis-2-Hydroxycinnamate. cis-beta-D-Glucosyl-2-hydroxycinnamate + H2O <=> cis-2-Hydroxycinnamate + D-Glucose (R04998, EC 3.2.1.21). Catalysed by beta-glucosidase: BE73_01150, BE73_06510, BE73_07565, BE73_10345, BE73_21620.
Malonyl-CoA <=> Dodecanoyl-[acyl-carrier protein]. Malonyl-CoA + Acetyl-CoA <=> Dodecanoyl-[acyl-carrier protein] (R11671). Catalysed by 3-oxoacyl-[acyl-carrier protein] reductase: BE73_00940, fabG (BE73_18575), fabG (BE73_22230); [acyl-carrier-protein] S-malonyltransferase: BE73_18580.
Pyruvate <=> Phosphoenolpyruvate. ATP + Pyruvate + H2O <=> AMP + Phosphoenolpyruvate + Orthophosphate (R00199, EC 2.7.9.2). Catalysed by pyruvate, water dikinase: BE73_12865.
Pyruvate <=> Phosphoenolpyruvate. ATP + Pyruvate <=> ADP + Phosphoenolpyruvate (R00200, EC 2.7.1.40). Catalysed by pyruvate kinase: BE73_18055.
Pyruvate <=> Acetyl-CoA. Pyruvate + CoA + NAD+ <=> Acetyl-CoA + CO2 + NADH + H+ (R00209, EC 1.2.1.104). Catalysed by pyruvate dehydrogenase E1 component: aceE (BE73_21310); dihydrolipoyl dehydrogenase: BE73_04120, BE73_08210; pyruvate dehydrogenase E2 component (dihydrolipoyllysine-residue acetyltransferase): BE73_04110.
Feruloyl-CoA <=> 4-Hydroxy-3-methoxyphenyl-beta-hydroxypropanoyl-CoA. Feruloyl-CoA + H2O <=> 4-Hydroxy-3-methoxyphenyl-beta-hydroxypropanoyl-CoA (R05772, EC 4.1.2.61). Catalysed by feruloyl-CoA hydratase/lyase: BE73_19720.
4-Hydroxy-3-methoxyphenyl-beta-hydroxypropanoyl-CoA <=> 4-Hydroxy-3-methoxy-benzaldehyde. 4-Hydroxy-3-methoxyphenyl-beta-hydroxypropanoyl-CoA <=> 4-Hydroxy-3-methoxy-benzaldehyde + Acetyl-CoA (R05773, EC 4.1.2.61). Catalysed by feruloyl-CoA hydratase/lyase: BE73_19720.
Sinapyl alcohol <=> Syringyl lignin (R03919, EC 1.11.1.21). Catalysed by catalase-peroxidase: BE73_05565.
Dopamine <=> 3,4-Dihydroxyphenylacetaldehyde. Dopamine + H2O + Oxygen <=> 3,4-Dihydroxyphenylacetaldehyde + Ammonia + Hydrogen peroxide (R04300, EC 1.4.3.4). Catalysed by monoamine oxidase: BE73_17445.
L-Tyrosine <=> 3-(4-Hydroxyphenyl)pyruvate. L-Tyrosine + 2-Oxoglutarate <=> 3-(4-Hydroxyphenyl)pyruvate + L-Glutamate (R00734, EC 2.6.1.57, 2.6.1.9). Catalysed by histidinol-phosphate aminotransferase: BE73_10510; aromatic-amino-acid transaminase: BE73_23605.
Coniferyl alcohol <=> Guaiacyl lignin (R02596, EC 1.11.1.21). Catalysed by catalase-peroxidase: BE73_05565.
4-Coumaryl alcohol <=> p-Hydroxyphenyl lignin (R04007, EC 1.11.1.21). Catalysed by catalase-peroxidase: BE73_05565.
Dimethylallyl diphosphate <=> tRNA containing 6-isopentenyladenosine. Dimethylallyl diphosphate + tRNA adenine <=> Diphosphate + tRNA containing 6-isopentenyladenosine (R01122, EC 2.5.1.75). Catalysed by tRNA dimethylallyltransferase: BE73_13465.
Dimethylallyl diphosphate <=> 1-Hydroxy-2-methyl-2-butenyl 4-diphosphate. Dimethylallyl diphosphate + 2 Oxidized ferredoxin + H2O <=> 1-Hydroxy-2-methyl-2-butenyl 4-diphosphate + 2 Reduced ferredoxin + 2 H+ (R08210, EC 1.17.7.4). Catalysed by 4-hydroxy-3-methylbut-2-en-1-yl diphosphate reductase: ispH.
Menaquinone <=> Menaquinol. Menaquinone + H+ + NADH <=> Menaquinol + NAD+ (R02964, EC 1.6.5.2). Catalysed by NAD(P)H dehydrogenase (quinone): BE73_19460; NAD(P)H dehydrogenase (quinone): BE73_01695.
2,3-Dihydroxybenzoate <=> Enterochelin. 6 ATP + 3 2,3-Dihydroxybenzoate + 3 L-Serine <=> Enterochelin + 6 AMP + 6 Diphosphate (R07644, EC 6.3.2.14). Catalysed by enterobactin synthetase component D / holo-[acyl-carrier protein] synthase: BE73_12450.
Phylloquinol <=> Phylloquinone. Phylloquinone + NADH + H+ <=> Phylloquinol + NAD+ (R03816, EC 1.6.5.2). Catalysed by NAD(P)H dehydrogenase (quinone): BE73_19460; NAD(P)H dehydrogenase (quinone): BE73_01695.
L-Valine <=> 3-Methyl-2-oxobutanoic acid. L-Valine + Pyruvate <=> 3-Methyl-2-oxobutanoic acid + L-Alanine (R01215, EC 2.6.1.66). Catalysed by alanine-synthesizing transaminase: BE73_17830.
L-Valine <=> 3-Methyl-2-oxobutanoic acid. L-Valine + H2O + NAD+ <=> 3-Methyl-2-oxobutanoic acid + Ammonia + NADH + H+ (R01434, EC 1.4.1.9). Catalysed by leucine dehydrogenase: BE73_07015.
L-Isoleucine <=> (S)-3-Methyl-2-oxopentanoic acid. L-Isoleucine + NAD+ + H2O <=> (S)-3-Methyl-2-oxopentanoic acid + Ammonia + NADH + H+ (R02196, EC 1.4.1.9). Catalysed by leucine dehydrogenase: BE73_07015.
2-Oxoglutarate <=> Succinyl-CoA. 2-Oxoglutarate + CoA + NAD+ <=> Succinyl-CoA + CO2 + NADH + H+ (R08549, EC 1.2.1.105). Catalysed by 2-oxoglutarate dehydrogenase E1 component: sucA (BE73_08220); dihydrolipoyl dehydrogenase: BE73_04120, BE73_08210; 2-oxoglutarate dehydrogenase E2 component (dihydrolipoamide succinyltransferase): BE73_08215.
L-Glutamate <=> 2-Oxoglutarate. 2 L-Glutamate + NADP+ <=> L-Glutamine + 2-Oxoglutarate + NADPH + H+ (R00114, EC 1.4.1.13). Catalysed by glutamate synthase (NADPH) large chain: gltB (BE73_23715); glutamate synthase (NADPH) small chain: BE73_23710.
L-Glutamate <=> L-Glutamyl 5-phosphate. ATP + L-Glutamate <=> ADP + L-Glutamyl 5-phosphate (R00239, EC 2.7.2.11). Catalysed by glutamate 5-kinase: BE73_13270.
L-Glutamate <=> N-Acetyl-L-glutamate. Acetyl-CoA + L-Glutamate <=> CoA + N-Acetyl-L-glutamate (R00259, EC 2.3.1.1). Catalysed by bifunctional N-acetylglutamate synthase/kinase: BE73_13300.
N-Acetyl-L-glutamate <=> N-Acetyl-L-glutamate 5-phosphate. ATP + N-Acetyl-L-glutamate <=> ADP + N-Acetyl-L-glutamate 5-phosphate (R02649, EC 2.7.2.8). Catalysed by bifunctional N-acetylglutamate synthase/kinase: BE73_13300.
Uroporphyrinogen I <=> Coproporphyrinogen I. Uroporphyrinogen I <=> Coproporphyrinogen I + 4 CO2 (R04972, EC 4.1.1.37). Catalysed by uroporphyrinogen decarboxylase: hemE.
Heme <=> Heme O. Heme + H2O + trans,trans-Farnesyl diphosphate <=> Heme O + Diphosphate (R07411, EC 2.5.1.141). Catalysed by heme o synthase: BE73_21695.
Heme O <=> Heme A. Heme O + H2O + 2 Acceptor <=> Heme A + 2 Reduced acceptor (R07412, EC 1.17.99.9). Catalysed by heme a synthase: BE73_21700.
3-Phospho-D-glycerate <=> 3-Phospho-D-glyceroyl phosphate. ATP + 3-Phospho-D-glycerate <=> ADP + 3-Phospho-D-glyceroyl phosphate (R01512, EC 2.7.2.3). Catalysed by phosphoglycerate kinase: BE73_18065.
3-Phospho-D-glycerate <=> 3-Phosphonooxypyruvate. 3-Phospho-D-glycerate + NAD+ <=> 3-Phosphonooxypyruvate + NADH + H+ (R01513, EC 1.1.1.95). Catalysed by D-3-phosphoglycerate dehydrogenase / 2-oxoglutarate reductase: BE73_00170, BE73_10585.
L-Serine <=> Pyruvate. L-Serine <=> Pyruvate + Ammonia (R00220, EC 4.3.1.17, 4.3.1.19). Catalysed by L-serine dehydratase: BE73_06715; threonine dehydratase: BE73_00915, BE73_17610.
O-Phospho-L-serine <=> 3-Phosphonooxypyruvate. O-Phospho-L-serine + 2-Oxoglutarate <=> 3-Phosphonooxypyruvate + L-Glutamate (R04173, EC 2.6.1.52). Catalysed by phosphoserine aminotransferase: BE73_13940.
L-Serine <=> L-Cysteine. L-Serine + Hydrogen sulfide <=> L-Cysteine + H2O (R00891, EC 4.2.1.22). Catalysed by cystathionine beta-synthase: BE73_04340.
L-Serine <=> L-Cystathionine. L-Serine + L-Homocysteine <=> L-Cystathionine + H2O (R01290, EC 4.2.1.22). Catalysed by cystathionine beta-synthase: BE73_04340.
L-Cystathionine <=> L-Cysteine. L-Cystathionine + H2O <=> L-Cysteine + Ammonia + 2-Oxobutanoate (R01001, EC 4.4.1.1). Catalysed by cystathionine gamma-lyase: BE73_04345.
2-(2'-Methylthio)ethylmalic acid <=> 3-(2'-Methylthio)ethylmalic acid (R08620, EC 4.2.1.170). Catalysed by 3-isopropylmalate/(R)-2-methylmalate dehydratase large subunit: BE73_17635.
2-Oxo-5-methylthiopentanoic acid <=> Homomethionine. 2-Oxo-5-methylthiopentanoic acid + L-Amino acid <=> Homomethionine + 2-Oxo acid (R08622, EC 2.6.1.-). Catalysed by branched-chain amino acid aminotransferase: BE73_19505.
L-Homocysteine <=> L-Methionine. 5-Methyltetrahydropteroyltri-L-glutamate + L-Homocysteine <=> Tetrahydropteroyltri-L-glutamate + L-Methionine (R04405, EC 2.1.1.14). Catalysed by 5-methyltetrahydropteroyltriglutamate--homocysteine methyltransferase: BE73_01680.
L-Homocysteine <=> L-Methionine. S-Methyl-L-methionine + L-Homocysteine <=> 2 L-Methionine (R11063, EC 2.1.1.10). Catalysed by homocysteine S-methyltransferase: BE73_07250.
D-Glycerate <=> 2-Phospho-D-glycerate. D-Glycerate + ATP <=> 2-Phospho-D-glycerate + ADP (R08572, EC 2.7.1.165). Catalysed by glycerate 2-kinase: BE73_24010.
2-Phospho-D-glycerate <=> Phosphoenolpyruvate. 2-Phospho-D-glycerate <=> Phosphoenolpyruvate + H2O (R00658, EC 4.2.1.11). Catalysed by enolase 1/2/3: eno (BE73_13540).
2-Phospho-D-glycerate <=> 3-Phospho-D-glycerate (R01518, EC 5.4.2.11). Catalysed by 2,3-bisphosphoglycerate-dependent phosphoglycerate mutase: gpmA (BE73_15520).
Ammonia <=> L-Glutamine. L-Glutamine + H2O <=> L-Glutamate + Ammonia (R00256, EC 6.3.5.5). Catalysed by carbamoyl-phosphate synthase large subunit: carB; carbamoyl-phosphate synthase small subunit: BE73_10720.
L-Proline <=> (S)-1-Pyrroline-5-carboxylate. L-Proline + NAD+ <=> (S)-1-Pyrroline-5-carboxylate + NADH + H+ (R01248, EC 1.5.1.2). Catalysed by pyrroline-5-carboxylate reductase: BE73_15980.
L-Proline <=> (S)-1-Pyrroline-5-carboxylate. L-Proline + NADP+ <=> (S)-1-Pyrroline-5-carboxylate + NADPH + H+ (R01251, EC 1.5.1.2). Catalysed by pyrroline-5-carboxylate reductase: BE73_15980.
L-Proline <=> (S)-1-Pyrroline-5-carboxylate. L-Proline + Quinone <=> (S)-1-Pyrroline-5-carboxylate + Hydroquinone (R01253, EC 1.5.5.2). Catalysed by RHH-type transcriptional regulator, proline utilization regulon repressor / proline dehydrogenase / delta 1-pyrroline-5-carboxylate dehydrogenase: BE73_21750.
Links D-Glyceraldehyde and D-Glycerate. D-Glyceraldehyde + NAD+ + H2O <=> D-Glycerate + NADH + H+ (R01752, EC 1.2.1.3). Catalysed by aldehyde dehydrogenase (NAD+): BE73_19725.
CDP-diacylglycerol <=> Phosphatidylserine. CDP-diacylglycerol + L-Serine <=> CMP + Phosphatidylserine (R01800, EC 2.7.8.8). Catalysed by CDP-diacylglycerol---serine O-phosphatidyltransferase: BE73_04540, BE73_12840.
Phosphatidylserine <=> Phosphatidylethanolamine. Phosphatidylserine <=> Phosphatidylethanolamine + CO2 (R02055, EC 4.1.1.65). Catalysed by phosphatidylserine decarboxylase: BE73_14680.
Phosphatidate <=> CDP-diacylglycerol. CTP + Phosphatidate <=> Diphosphate + CDP-diacylglycerol (R01799, EC 2.7.7.41). Catalysed by phosphatidate cytidylyltransferase: BE73_07375.
Phosphatidate <=> 1-Acyl-sn-glycerol 3-phosphate. Phosphatidate + CoA <=> 1-Acyl-sn-glycerol 3-phosphate + Acyl-CoA (R02241, EC 2.3.1.51). Catalysed by 1-acyl-sn-glycerol-3-phosphate acyltransferase: BE73_22280.
Phosphatidylcholine <=> 1,2-Diacyl-sn-glycerol. Phosphatidylcholine + H2O <=> 1,2-Diacyl-sn-glycerol + Choline phosphate (R01312, EC 3.1.4.3). Catalysed by phospholipase C: BE73_05780, BE73_18955.
1,2-Diacyl-sn-glycerol <=> Phosphatidate. ATP + 1,2-Diacyl-sn-glycerol <=> ADP + Phosphatidate (R02240, EC 2.7.1.107). Catalysed by diacylglycerol kinase (ATP): BE73_19870.
Phosphatidylcholine <=> (9Z,12Z,15Z)-Octadecatrienoic acid. Phosphatidylcholine + H2O <=> 1-Acyl-sn-glycero-3-phosphocholine + (9Z,12Z,15Z)-Octadecatrienoic acid (R07859, EC 3.1.1.4). Catalysed by phospholipase A1/A2: BE73_07675.
Phosphatidylcholine <=> (9Z,12Z,15Z)-Octadecatrienoic acid. Phosphatidylcholine + H2O <=> 2-Acyl-sn-glycero-3-phosphocholine + (9Z,12Z,15Z)-Octadecatrienoic acid (R07860, EC 3.1.1.32). Catalysed by phospholipase A1/A2: BE73_07675.
Phosphatidylethanolamine <=> 1,2-Diacyl-sn-glycerol. Phosphatidylethanolamine + H2O <=> 1,2-Diacyl-sn-glycerol + Ethanolamine phosphate (R02052, EC 3.1.4.3). Catalysed by phospholipase C: BE73_05780, BE73_18955.
ADP <=> ATP. ATP + NDP <=> ADP + Nucleoside triphosphate (R00331, EC 2.7.4.6). Catalysed by nucleoside-diphosphate kinase: BE73_11630.
L-Glutamate 5-semialdehyde <=> L-Glutamyl 5-phosphate. L-Glutamate 5-semialdehyde + Orthophosphate + NADP+ <=> L-Glutamyl 5-phosphate + NADPH + H+ (R03313, EC 1.2.1.41). Catalysed by glutamate-5-semialdehyde dehydrogenase: BE73_13265.
N-Acetyl-L-glutamate 5-semialdehyde <=> N-Acetyl-L-glutamate 5-phosphate. N-Acetyl-L-glutamate 5-semialdehyde + Orthophosphate + NADP+ <=> N-Acetyl-L-glutamate 5-phosphate + NADPH + H+ (R03443, EC 1.2.1.38). Catalysed by N-acetyl-gamma-glutamyl-phosphate reductase: BE73_13290.
